One subsystem of AGORA2 Enterococcus faecalis EnGen0253, a genome-scale metabolic model of Enterococcus faecalis EnGen0253, version 2.01: 9 reactions and 15 genes.

reaction | equation | compartment | EC | gene rule | PMID
2-Hydroxybutyrate:NAD+ Oxidoreductase | 2-Hydroxybutyrate + Nicotinamide adenine dinucleotide <=> 2-Oxobutanoate + proton + Nicotinamide adenine dinucleotide - reduced | cytosol | 1.1.1.27 | U9C_RS05095 or WP_002358635.1 or U9C_RS07070 or WP_002356251.1 | -
2-Oxobutanoate formate lyase | 2-Oxobutanoate + Coenzyme A => Formate + Propanoyl-CoA | cytosol | 2.3.1.54 | U9C_RS12450 | -
Phosphate acetyltransferase | hydrogenphosphate + Propanoyl-CoA => Coenzyme A + Propanoyl phosphate | cytosol | 2.3.1.8 | U9C_RS08560 or WP_002355836.1 | -
Propionate kinase | ADP + Propanoyl phosphate <=> ATP + Propionate | cytosol | 2.7.2.1 | WP_002357064.1 or U9C_RS13835 | -
S 2 Methyl 3 oxopropanoyl CoA pyruvate carboxyltransferase | (S)-methylmalonyl-CoA(5-) + Pyruvate <=> Oxaloacetate + Propanoyl-CoA | cytosol | - | WP_002357411.1 or U9C_RS12950 | -
Malonyl CoA pyruvate carboxytransferase | Malonyl-CoA + Pyruvate <=> Acetyl-CoA + Oxaloacetate | cytosol | - | U9C_RS12950 or WP_002357411.1 | -
Acetoacetyl Coenzyme A:Acetate Coa-Transferase | Acetoacetate + ATP + Coenzyme A => Acetoacetyl-CoA + AMP + Diphosphate | cytosol | 6.2.1.16 | unknown gene and U9C_RS06350 | -
ATP:branched-chain-fatty-acid 1-phosphotransferase | ATP + proton + Isobutyrate, 2-Methylpropanoate <=> 2-Methylpropanoyl phosphate + ADP | cytosol | - | WP_002391510.1 | -
3-Oxopropanoate:NADP+ oxidoreductase (decarboxylating, CoA-acetylating) | Coenzyme A + 3-oxopropanoate + Nicotinamide adenine dinucleotide phosphate <=> proton + Malonyl-CoA + Nicotinamide adenine dinucleotide phosphate - reduced | cytosol | - | U9C_RS10625 or WP_002381968.1 | -

Genes: U9C_RS05095, WP_002358635.1, U9C_RS07070, WP_002356251.1, U9C_RS06350, WP_002391510.1, U9C_RS12950, WP_002357411.1, U9C_RS10625, WP_002381968.1, U9C_RS12450, WP_002357064.1, U9C_RS13835, U9C_RS08560, WP_002355836.1

Subsystem: Propanoate metabolism